Polycyclic aromatic hydrocarbon degradation in Desulfarculus baarsii (strain ATCC 33931 / DSM 2075 / VKM B-1802 / 2st14)
Subsystem of Path2Models BMID000000141744, a genome-scale metabolic model of Desulfarculus baarsii (strain ATCC 33931 / DSM 2075 / VKM B-1802 / 2st14). It holds 1 reaction.
The model assigns no subsystems; reactions are grouped by the KEGG pathway of their KEGG reaction, so a group may be only a fragment of its pathway. Arrows are two-way because the pipeline did not curate directions.

1. Protocatechuate:oxygen 3,4-oxidoreductase (decyclizing) (MNXR4119_i), EC 1.13.11.3
   2 H(+) + 3-carboxy-cis,cis-muconate(3-) ⇌ 3,4-dihydroxybenzoate + dioxygen  (intracellular)